Lactobacillus iners SPIN 2503V10-D (Tjmoutinho/Lactobacillus): Drug metabolism - cytochrome P450
Organism: Lactobacillus iners
3 reactions and 1 gene.
The model file names no subsystems; reactions are grouped by the subsystem or pathway that their identifiers have in BiGG, VMH, KEGG or MetaCyc, so a group may be only a fragment of its pathway.

reaction | equation | compartment | EC | gene rule | PMID
rxn11838_c: 4-hydroxy-5-phenyltetrahydro-1,3-oxazin-2-one:NAD+ oxidoreductase | NAD + 4-Hydroxy-5-phenyltetrahydro-1,3-oxazin-2-one <=> NADH + H+ + 5-Phenyl-1,3-oxazinane-2,4-dione | cytosol | 1.1.1.1 | 879296_._3_._peg_._240 | -
rxn11809_c: alcophosphamide:NAD+ oxidoreductase | NADH + H+ + Aldophosphamide <=> NAD + Alcophosphamide | cytosol | 1.1.1.1 | 879296_._3_._peg_._240 | -
rxn11834_c: 2-phenyl-1,3-propanediol monocarbamate:NAD+ oxidoreductase | NAD + 2-Phenyl-1,3-propanediol monocarbamate <=> NADH + H+ + 3-Carbamoyl-2-phenylpropionaldehyde | cytosol | 1.1.1.1 | 879296_._3_._peg_._240 | -